Pathway: Pinene, camphor and geraniol degradation - Bacillus anthracis Vollum
KEGG pathway banv00907
Organism: Bacillus anthracis Vollum (Prokaryotes > Bacteria > Bacilli > Bacillus)
Genes are placed on KEGG's reference pathway by orthology. The organism may not use every step.
Class: Metabolism > Metabolism of terpenoids and polyketides

[Reactions]
  3-Hydroxy-3-(4-methylpent-3-en-1-yl)glutaryl-CoA => 7-Methyl-3-oxo-6-octenoyl-CoA. 3-Hydroxy-3-(4-methylpent-3-en-1-yl)glutaryl-CoA <=> 7-Methyl-3-oxo-6-octenoyl-CoA + Acetate (R08090, EC 4.1.3.4). Catalysed by hydroxymethylglutaryl-CoA lyase: yngG (DJ46_1331).
  7-Methyl-3-oxo-6-octenoyl-CoA => 5-Methylhex-4-enoyl-CoA. 7-Methyl-3-oxo-6-octenoyl-CoA + CoA <=> 5-Methylhex-4-enoyl-CoA + Acetyl-CoA (R08091, EC 2.3.1.16). Catalysed by acetyl-CoA acyltransferase: DJ46_3920.
  5-Methyl-3-oxo-4-hexenoyl-CoA => 3-Methylcrotonyl-CoA. 5-Methyl-3-oxo-4-hexenoyl-CoA + CoA <=> 3-Methylcrotonyl-CoA + Acetyl-CoA (R08095, EC 2.3.1.16). Catalysed by acetyl-CoA acyltransferase: DJ46_3920.
